# Carbon metabolism - Propionibacterium freudenreichii subsp. freudenreichii DSM 20271
KEGG pathway pfre01200
Organism: Propionibacterium freudenreichii subsp. freudenreichii DSM 20271 (Prokaryotes > Bacteria > Actinomycetota > Propionibacterium)
The steps and any description are KEGG's general ones. This genome's genes are matched to them by orthology.
Class: Pathway map

Carbon metabolism is the most basic aspect of life. This map presents an overall view of central carbon metabolism, where the number of carbons is shown for each compound denoted by a circle, excluding a cofactor (CoA, CoM, THF, or THMPT) that is replaced by an asterisk. The map contains carbon utilization pathways of glycolysis (map00010), pentose phosphate pathway (map00030), and citrate cycle (map00020), and six known carbon fixation pathways (map00710 and map00720) as well as some pathways of methane metabolism (map00680). The six carbon fixation pathways are: (1) reductive pentose phosphate cycle (Calvin cycle) in plants and cyanobacteria that perform oxygenic photosynthesis, (2) reductive citrate cycle in photosynthetic green sulfur bacteria and some chemolithoautotrophs, (3) 3-hydroxypropionate bi-cycle in photosynthetic green nonsulfur bacteria, two variants of 4-hydroxybutyrate pathways in Crenarchaeota called (4) hydroxypropionate-hydroxybutyrate cycle and (5) dicarboxylate-hydroxybutyrate cycle, and (6) reductive acetyl-CoA pathway in methanogenic bacteria.

## Pentose phosphate pathway (Pentose phosphate cycle) (module M00004, complete in this genome)
(1) beta-D-Glucose 6-phosphate => D-Glucono-1,5-lactone 6-phosphate. beta-D-Glucose 6-phosphate + NADP+ <=> D-Glucono-1,5-lactone 6-phosphate + NADPH + H+ (R02736, EC 1.1.1.363, 1.1.1.49). Catalysed by glucose-6-phosphate 1-dehydrogenase: RM25_1426. Alternatively: beta-D-Glucose 6-phosphate + NAD+ <=> D-Glucono-1,5-lactone 6-phosphate + NADH + H+ (R10907, EC 1.1.1.363). Catalysed by glucose-6-phosphate 1-dehydrogenase: RM25_1426.
(2) D-Glucono-1,5-lactone 6-phosphate => 6-Phospho-D-gluconate. D-Glucono-1,5-lactone 6-phosphate + H2O <=> 6-Phospho-D-gluconate (R02035, EC 3.1.1.31). Catalysed by 6-phosphogluconolactonase: RM25_1428; 6-phosphogluconolactonase: RM25_0165.
(3) 6-Phospho-D-gluconate => D-Ribulose 5-phosphate. 6-Phospho-D-gluconate + NADP+ <=> D-Ribulose 5-phosphate + CO2 + NADPH + H+ (R01528, EC 1.1.1.44). Catalysed by 6-phosphogluconate dehydrogenase: RM25_0429, RM25_0773. Alternatively: 6-Phospho-D-gluconate + NAD+ <=> D-Ribulose 5-phosphate + CO2 + NADH + H+ (R10221, EC 1.1.1.343). Catalysed by 6-phosphogluconate dehydrogenase: RM25_0429, RM25_0773.
(4) D-Ribulose 5-phosphate <=> D-Xylulose 5-phosphate (R01529, EC 5.1.3.1). Catalysed by ribulose-phosphate 3-epimerase: RM25_1054.
(5) From the product of step 3: D-Ribulose 5-phosphate <=> D-Ribose 5-phosphate. D-Ribose 5-phosphate <=> D-Ribulose 5-phosphate (R01056, EC 5.3.1.6). Catalysed by ribose 5-phosphate isomerase B: RM25_0113, RM25_2036, RM25_2123.
(6) D-Ribose 5-phosphate + D-Xylulose 5-phosphate <=> Sedoheptulose 7-phosphate + D-Glyceraldehyde 3-phosphate. Sedoheptulose 7-phosphate + D-Glyceraldehyde 3-phosphate <=> D-Ribose 5-phosphate + D-Xylulose 5-phosphate (R01641, EC 2.2.1.1). Catalysed by transketolase: RM25_2117.
(7) Sedoheptulose 7-phosphate + D-Glyceraldehyde 3-phosphate <=> D-Erythrose 4-phosphate + D-Fructose 6-phosphate (R08575, EC 2.2.1.2). Catalysed by transaldolase: RM25_0460, RM25_1812.
(8) D-Erythrose 4-phosphate + D-Xylulose 5-phosphate <=> D-Fructose 6-phosphate + D-Glyceraldehyde 3-phosphate. D-Fructose 6-phosphate + D-Glyceraldehyde 3-phosphate <=> D-Erythrose 4-phosphate + D-Xylulose 5-phosphate (R01067, EC 2.2.1.1). Catalysed by transketolase: RM25_2117.
(9) D-Fructose 6-phosphate <=> alpha-D-Glucose 6-phosphate. alpha-D-Glucose 6-phosphate <=> D-Fructose 6-phosphate (R13199, EC 5.3.1.9). Catalysed by glucose-6-phosphate isomerase: RM25_0396.
(10) alpha-D-Glucose 6-phosphate <=> beta-D-Glucose 6-phosphate (R02739, EC 5.3.1.9). Catalysed by glucose-6-phosphate isomerase: RM25_0396.

## Glycolysis (Embden-Meyerhof pathway), glucose => pyruvate (module M00001, complete in this genome)
(1) alpha-D-Glucose => alpha-D-Glucose 6-phosphate. Polyphosphate + alpha-D-Glucose <=> Polyphosphate + alpha-D-Glucose 6-phosphate (R02189, EC 2.7.1.63). Catalysed by polyphosphate glucokinase: RM25_0244.
(2) alpha-D-Glucose 6-phosphate <=> D-Fructose 6-phosphate. Reaction R13199 (RM25_0396), as in step 9 of module M00004.
(3) D-Fructose 6-phosphate => D-Fructose 1,6-bisphosphate. ATP + D-Fructose 6-phosphate <=> ADP + D-Fructose 1,6-bisphosphate (R00756, EC 2.7.1.11). Catalysed by ATP-dependent phosphofructokinase / diphosphate-dependent phosphofructokinase: RM25_0790.
(4) D-Fructose 1,6-bisphosphate <=> Glycerone phosphate + D-Glyceraldehyde 3-phosphate (R01068, EC 4.1.2.13). Catalysed by fructose-bisphosphate aldolase, class I: RM25_2323; fructose-bisphosphate aldolase, class II: RM25_1824.
(5) Glycerone phosphate <=> D-Glyceraldehyde 3-phosphate. D-Glyceraldehyde 3-phosphate <=> Glycerone phosphate (R01015, EC 5.3.1.1). Catalysed by triosephosphate isomerase (TIM): RM25_1431.
(6) D-Glyceraldehyde 3-phosphate <=> 3-Phospho-D-glyceroyl phosphate. D-Glyceraldehyde 3-phosphate + Orthophosphate + NAD+ <=> 3-Phospho-D-glyceroyl phosphate + NADH + H+ (R01061, EC 1.2.1.12). Catalysed by glyceraldehyde 3-phosphate dehydrogenase (phosphorylating): RM25_1433.
(7) 3-Phospho-D-glyceroyl phosphate <=> 3-Phospho-D-glycerate. ATP + 3-Phospho-D-glycerate <=> ADP + 3-Phospho-D-glyceroyl phosphate (R01512, EC 2.7.2.3). Catalysed by phosphoglycerate kinase: RM25_1432.
(8) 3-Phospho-D-glycerate <=> 2-Phospho-D-glycerate. 2-Phospho-D-glycerate <=> 3-Phospho-D-glycerate (R01518, EC 5.4.2.11). Catalysed by 2,3-bisphosphoglycerate-dependent phosphoglycerate mutase: RM25_1789, RM25_2342.
(9) 2-Phospho-D-glycerate <=> Phosphoenolpyruvate. 2-Phospho-D-glycerate <=> Phosphoenolpyruvate + H2O (R00658, EC 4.2.1.11). Catalysed by enolase 1/2/3: RM25_1639, RM25_1648.
(10) Phosphoenolpyruvate => Pyruvate. ATP + Pyruvate <=> ADP + Phosphoenolpyruvate (R00200, EC 2.7.1.40). Catalysed by pyruvate kinase: RM25_1458.

## Citrate cycle (TCA cycle, Krebs cycle) (module M00009, complete in this genome)
(1) Acetyl-CoA + Oxaloacetate <=> Citrate. Citrate + CoA <=> Acetyl-CoA + H2O + Oxaloacetate (R00351, EC 2.3.3.1). Catalysed by citrate synthase: RM25_0125, RM25_2325.
(2) Citrate => Isocitrate. Citrate <=> cis-Aconitate + H2O (R01325, EC 4.2.1.3). Catalysed by aconitate hydratase: RM25_0933. Then: Isocitrate <=> cis-Aconitate + H2O (R01900, EC 4.2.1.3). Catalysed by aconitate hydratase: RM25_0933. Alternatively: Citrate <=> Isocitrate (R01324, EC 4.2.1.3). Catalysed by aconitate hydratase: RM25_0933.
(3) Isocitrate => 2-Oxoglutarate. Isocitrate + NADP+ <=> Oxalosuccinate + NADPH + H+ (R01899, EC 1.1.1.42). Catalysed by isocitrate dehydrogenase: RM25_0649. Then: Oxalosuccinate <=> 2-Oxoglutarate + CO2 (R00268, EC 1.1.1.42). Catalysed by isocitrate dehydrogenase: RM25_0649. Alternatively: Isocitrate + NADP+ <=> 2-Oxoglutarate + CO2 + NADPH + H+ (R00267, EC 1.1.1.42). Catalysed by isocitrate dehydrogenase: RM25_0649.
(4) 2-Oxoglutarate + Enzyme N6-(lipoyl)lysine => [Dihydrolipoyllysine-residue succinyltransferase] S-succinyldihydrolipoyllysine. 2-Oxoglutarate + Thiamin diphosphate <=> 3-Carboxy-1-hydroxypropyl-ThPP + CO2 (R00621, EC 1.2.4.2). Catalysed by multifunctional 2-oxoglutarate metabolism enzyme: RM25_1150. Then: 3-Carboxy-1-hydroxypropyl-ThPP + Enzyme N6-(lipoyl)lysine <=> [Dihydrolipoyllysine-residue succinyltransferase] S-succinyldihydrolipoyllysine + Thiamin diphosphate (R03316, EC 1.2.4.2). Catalysed by multifunctional 2-oxoglutarate metabolism enzyme: RM25_1150. Alternatively: 2-Oxoglutarate + Enzyme N6-(lipoyl)lysine <=> [Dihydrolipoyllysine-residue succinyltransferase] S-succinyldihydrolipoyllysine + CO2 (R01700, EC 1.2.4.2). Catalysed by multifunctional 2-oxoglutarate metabolism enzyme: RM25_1150.
(5) [Dihydrolipoyllysine-residue succinyltransferase] S-succinyldihydrolipoyllysine => Succinyl-CoA + Enzyme N6-(dihydrolipoyl)lysine. Succinyl-CoA + Enzyme N6-(dihydrolipoyl)lysine <=> CoA + [Dihydrolipoyllysine-residue succinyltransferase] S-succinyldihydrolipoyllysine (R02570, EC 2.3.1.61). Catalysed by multifunctional 2-oxoglutarate metabolism enzyme: RM25_1150.
(6) Enzyme N6-(dihydrolipoyl)lysine => Enzyme N6-(lipoyl)lysine. Enzyme N6-(dihydrolipoyl)lysine + NAD+ <=> Enzyme N6-(lipoyl)lysine + NADH + H+ (R07618, EC 1.8.1.4). Catalysed by dihydrolipoyl dehydrogenase: RM25_1087.
* Alternative to steps 4-5: 2-Oxoglutarate <=> Succinyl-CoA. 2 Reduced ferredoxin + Succinyl-CoA + CO2 + 2 H+ <=> 2 Oxidized ferredoxin + 2-Oxoglutarate + CoA (R01197, EC 1.2.7.11, 1.2.7.3). Catalysed by 2-oxoglutarate/2-oxoacid ferredoxin oxidoreductase subunit alpha: RM25_0495; 2-oxoglutarate/2-oxoacid ferredoxin oxidoreductase subunit beta: RM25_0494.
(7) Succinyl-CoA <=> Succinate. Succinyl-CoA + Acetate <=> Acetyl-CoA + Succinate (R10343, EC 2.8.3.18). Catalysed by succinyl-CoA:acetate CoA-transferase: RM25_0280.
(8) Succinate <=> Fumarate. Quinone + Succinate <=> Hydroquinone + Fumarate (R02164, EC 1.3.5.1). Catalysed by succinate dehydrogenase flavoprotein subunit: RM25_1247, RM25_1351; succinate dehydrogenase iron-sulfur subunit: RM25_1246, RM25_1350; succinate dehydrogenase cytochrome b subunit: RM25_1248, RM25_1352.
(9) Fumarate <=> (S)-Malate. (S)-Malate <=> Fumarate + H2O (R01082, EC 4.2.1.2). Catalysed by fumarate hydratase, class II: RM25_1547.
(10) (S)-Malate <=> Oxaloacetate. (S)-Malate + NAD+ <=> Oxaloacetate + NADH + H+ (R00342, EC 1.1.1.37). Catalysed by malate dehydrogenase: RM25_0648.

## Glycine cleavage system (module M00621, complete in this genome)
(1) Glycine + Lipoylprotein <=> [Protein]-S8-aminomethyldihydrolipoyllysine + CO2 (R03425, EC 1.4.4.2). Catalysed by glycine cleavage system P protein (glycine dehydrogenase): RM25_0961.
(2) [Protein]-S8-aminomethyldihydrolipoyllysine + Tetrahydrofolate <=> Dihydrolipoylprotein + 5,10-Methylenetetrahydrofolate + Ammonia (R04125, EC 2.1.2.10). Catalysed by glycine cleavage system T protein (aminomethyltransferase): RM25_1509.
(3) Dihydrolipoylprotein => Lipoylprotein. Dihydrolipoylprotein + NAD+ <=> Lipoylprotein + NADH + H+ (R03815, EC 1.8.1.4). Catalysed by dihydrolipoyl dehydrogenase: RM25_1087.
(4) From the substrate of step 2: Glycine + Tetrahydrofolate => Ammonia + 5,10-Methylenetetrahydrofolate. Glycine + Tetrahydrofolate + NAD+ <=> 5,10-Methylenetetrahydrofolate + Ammonia + CO2 + NADH + H+ (R01221, EC 1.4.1.27). Catalysed by glycine cleavage system P protein (glycine dehydrogenase): RM25_0961; dihydrolipoyl dehydrogenase: RM25_1087; glycine cleavage system T protein (aminomethyltransferase): RM25_1509; glycine cleavage system H protein: RM25_0956.

## Serine biosynthesis, glycerate-3P => serine (module M00020, complete in this genome)
(1) 3-Phospho-D-glycerate => 3-Phosphonooxypyruvate. 3-Phospho-D-glycerate + NAD+ <=> 3-Phosphonooxypyruvate + NADH + H+ (R01513, EC 1.1.1.95). Catalysed by D-3-phosphoglycerate dehydrogenase / 2-oxoglutarate reductase: RM25_1165, RM25_2072.
(2) 3-Phosphonooxypyruvate => O-Phospho-L-serine. O-Phospho-L-serine + 2-Oxoglutarate <=> 3-Phosphonooxypyruvate + L-Glutamate (R04173, EC 2.6.1.52). Catalysed by phosphoserine aminotransferase: RM25_1735.
(3) O-Phospho-L-serine => L-Serine. O-Phospho-L-serine + H2O <=> L-Serine + Orthophosphate (R00582, EC 3.1.3.3). Catalysed by phosphoserine / homoserine phosphotransferase: RM25_1143.

## Pyruvate oxidation, pyruvate => acetyl-CoA (module M00307, complete in this genome)
(1) Pyruvate + Thiamin diphosphate => 2-(alpha-Hydroxyethyl)thiamine diphosphate. Pyruvate + Thiamin diphosphate <=> 2-(alpha-Hydroxyethyl)thiamine diphosphate + CO2 (R00014, EC 1.2.4.1). Catalysed by pyruvate dehydrogenase E1 component: RM25_1225.
(2) 2-(alpha-Hydroxyethyl)thiamine diphosphate + Enzyme N6-(lipoyl)lysine <=> [Dihydrolipoyllysine-residue acetyltransferase] S-acetyldihydrolipoyllysine + Thiamin diphosphate (R03270, EC 1.2.4.1). Catalysed by pyruvate dehydrogenase E1 component: RM25_1225.
(3) [Dihydrolipoyllysine-residue acetyltransferase] S-acetyldihydrolipoyllysine => Acetyl-CoA + Enzyme N6-(dihydrolipoyl)lysine. Acetyl-CoA + Enzyme N6-(dihydrolipoyl)lysine <=> CoA + [Dihydrolipoyllysine-residue acetyltransferase] S-acetyldihydrolipoyllysine (R02569, EC 2.3.1.12). Catalysed by pyruvate dehydrogenase E2 component (dihydrolipoyllysine-residue acetyltransferase): RM25_1510.
* Alternative to steps 1-3: Pyruvate => Acetyl-CoA. Pyruvate + CoA + NAD+ <=> Acetyl-CoA + CO2 + NADH + H+ (R00209, EC 1.2.1.104). Catalysed by pyruvate dehydrogenase E1 component: RM25_1225; dihydrolipoyl dehydrogenase: RM25_1087; pyruvate dehydrogenase E2 component (dihydrolipoyllysine-residue acetyltransferase): RM25_1510. Alternatively: 2 Reduced ferredoxin + Acetyl-CoA + CO2 + 2 H+ <=> 2 Oxidized ferredoxin + Pyruvate + CoA (R01196, EC 1.2.7.1, 1.2.7.11). Catalysed by 2-oxoglutarate/2-oxoacid ferredoxin oxidoreductase subunit alpha: RM25_0495; 2-oxoglutarate/2-oxoacid ferredoxin oxidoreductase subunit beta: RM25_0494; pyruvate-ferredoxin/flavodoxin oxidoreductase: RM25_0186, RM25_0673. Alternatively: Pyruvate + CoA + Oxidized flavodoxin <=> Acetyl-CoA + CO2 + Reduced flavodoxin (R10866, EC 1.2.8.1). Catalysed by pyruvate-ferredoxin/flavodoxin oxidoreductase: RM25_0186, RM25_0673.
(4) Enzyme N6-(dihydrolipoyl)lysine => Enzyme N6-(lipoyl)lysine. Reaction R07618 (RM25_1087), as in step 6 of module M00009.

## Cysteine biosynthesis, serine => cysteine (module M00021, complete in this genome)
(1) L-Serine => O-Acetyl-L-serine. L-Serine + Acetyl-CoA <=> O-Acetyl-L-serine + CoA (R00586, EC 2.3.1.30). Catalysed by serine O-acetyltransferase: RM25_0615.
(2) O-Acetyl-L-serine + Hydrogen sulfide => L-Cysteine. O-Acetyl-L-serine + Hydrogen sulfide <=> L-Cysteine + Acetate (R00897, EC 2.5.1.47). Catalysed by cysteine synthase: RM25_0616, RM25_0929, RM25_1561.

## Phosphate acetyltransferase-acetate kinase pathway, acetyl-CoA => acetate (module M00579, complete in this genome)
(1) Acetyl-CoA <=> Acetyl phosphate. Acetyl-CoA + Orthophosphate <=> CoA + Acetyl phosphate (R00230, EC 2.3.1.8). Catalysed by phosphate acetyltransferase: RM25_0079.
(2) Acetyl phosphate <=> Acetate. ATP + Acetate <=> ADP + Acetyl phosphate (R00315, EC 2.7.2.1). Catalysed by acetate kinase: RM25_0078.

## Propanoyl-CoA metabolism, propanoyl-CoA => succinyl-CoA (module M00741, partly present)
(1) Propanoyl-CoA => (S)-Methylmalonyl-CoA. ATP + Propanoyl-CoA + HCO3- <=> ADP + Orthophosphate + (S)-Methylmalonyl-CoA (R01859, EC 6.4.1.3). Catalysed by acetyl-CoA/propionyl-CoA/long-chain acyl-CoA carboxylase, biotin carboxylase, biotin carboxyl carrier protein: RM25_0676; propionyl-CoA/long-chain acyl-CoA carboxylase carboxyl transferase subunit: RM25_0683.
(2) (S)-Methylmalonyl-CoA => (R)-Methylmalonyl-CoA. (R)-Methylmalonyl-CoA <=> (S)-Methylmalonyl-CoA (R02765, EC 5.1.99.1). Catalysed by methylmalonyl-CoA/ethylmalonyl-CoA epimerase: RM25_1118.
(3) (R)-Methylmalonyl-CoA <=> Succinyl-CoA (R00833, EC 5.4.99.2). Catalysed by methylmalonyl-CoA mutase: RM25_0732, RM25_0733.

## Further reactions
* Acetyl-CoA => Malonyl-CoA. ATP + Acetyl-CoA + HCO3- <=> ADP + Orthophosphate + Malonyl-CoA (R00742, EC 6.4.1.2). Catalysed by acetyl-CoA/propionyl-CoA/long-chain acyl-CoA carboxylase, biotin carboxylase, biotin carboxyl carrier protein: RM25_0676.
* Acetoacetyl-CoA <=> Acetyl-CoA. 2 Acetyl-CoA <=> CoA + Acetoacetyl-CoA (R00238, EC 2.3.1.9). Catalysed by acetyl-CoA C-acetyltransferase: RM25_0261.
* (2S)-Ethylmalonyl-CoA <=> (2R)-Ethylmalonyl-CoA (R09979, EC 5.1.99.1). Catalysed by methylmalonyl-CoA/ethylmalonyl-CoA epimerase: RM25_1118.
* D-Erythrose 4-phosphate + Glycerone phosphate => Sedoheptulose 1,7-bisphosphate. Sedoheptulose 1,7-bisphosphate <=> Glycerone phosphate + D-Erythrose 4-phosphate (R01829, EC 4.1.2.13). Catalysed by fructose-bisphosphate aldolase, class I: RM25_2323; fructose-bisphosphate aldolase, class II: RM25_1824.
* Pyruvate => Phosphoenolpyruvate. ATP + Pyruvate + Orthophosphate <=> AMP + Phosphoenolpyruvate + Diphosphate (R00206, EC 2.7.9.1). Catalysed by pyruvate, orthophosphate dikinase: RM25_0293.
* Hydrogen peroxide => Oxygen. 2 Hydrogen peroxide <=> Oxygen + 2 H2O (R00009, EC 1.11.1.6). Catalysed by catalase: RM25_2315.
* Glycine => L-Serine. 5,10-Methylenetetrahydrofolate + Glycine + H2O <=> Tetrahydrofolate + L-Serine (R00945, EC 2.1.2.1). Catalysed by glycine hydroxymethyltransferase: RM25_1781.
* (S)-Malate <=> Pyruvate. (S)-Malate + NAD+ <=> Pyruvate + CO2 + NADH + H+ (R00214, EC 1.1.1.38). Catalysed by malate dehydrogenase (oxaloacetate-decarboxylating): RM25_0821.
* Formate + Tetrahydrofolate => 10-Formyltetrahydrofolate. Tetrahydrofolate + Formate + ATP <=> ADP + Orthophosphate + 10-Formyltetrahydrofolate (R00943, EC 6.3.4.3). Catalysed by formate--tetrahydrofolate ligase: RM25_0438.
* 10-Formyltetrahydrofolate => 5,10-Methenyltetrahydrofolate. 5,10-Methenyltetrahydrofolate + H2O <=> 10-Formyltetrahydrofolate + H+ (R01655, EC 3.5.4.9). Catalysed by methylenetetrahydrofolate dehydrogenase (NADP+) / methenyltetrahydrofolate cyclohydrolase: RM25_0646.
* 5,10-Methenyltetrahydrofolate => 5,10-Methylenetetrahydrofolate. 5,10-Methylenetetrahydrofolate + NADP+ <=> 5,10-Methenyltetrahydrofolate + NADPH (R01220, EC 1.5.1.5). Catalysed by methylenetetrahydrofolate dehydrogenase (NADP+) / methenyltetrahydrofolate cyclohydrolase: RM25_0646.
* 5,10-Methylenetetrahydrofolate => 5-Methyltetrahydrofolate. 5-Methyltetrahydrofolate + NAD+ <=> 5,10-Methylenetetrahydrofolate + NADH + H+ (R07168, EC 1.5.1.54). Catalysed by methylenetetrahydrofolate reductase (NADH): RM25_1484.
* 3-Oxopropanoate => Acetyl-CoA. 3-Oxopropanoate + CoA + NAD+ <=> Acetyl-CoA + CO2 + NADH + H+ (R00705, EC 1.2.1.18, 1.2.1.27). Catalysed by malonate-semialdehyde dehydrogenase (acetylating) / methylmalonate-semialdehyde dehydrogenase: RM25_1818.
* 3-Oxopropanoate => Acetyl-CoA. 3-Oxopropanoate + CoA + NADP+ <=> Acetyl-CoA + CO2 + NADPH + H+ (R00706, EC 1.2.1.18). Catalysed by malonate-semialdehyde dehydrogenase (acetylating) / methylmalonate-semialdehyde dehydrogenase: RM25_1818.
* 2-Dehydro-3-deoxy-6-phospho-D-gluconate <=> D-Glyceraldehyde 3-phosphate + Pyruvate (R05605, EC 4.1.2.14). Catalysed by 2-dehydro-3-deoxyphosphogluconate aldolase / (4S)-4-hydroxy-2-oxoglutarate aldolase: RM25_0394.
* D-Ribose 5-phosphate <=> 5-Phospho-alpha-D-ribose 1-diphosphate. ATP + D-Ribose 5-phosphate <=> AMP + 5-Phospho-alpha-D-ribose 1-diphosphate (R01049, EC 2.7.6.1). Catalysed by ribose-phosphate pyrophosphokinase: RM25_1656, RM25_2105.
* (Z)-But-2-ene-1,2,3-tricarboxylate <=> (2S,3R)-3-Hydroxybutane-1,2,3-tricarboxylate. (2S,3R)-3-Hydroxybutane-1,2,3-tricarboxylate <=> (Z)-But-2-ene-1,2,3-tricarboxylate + H2O (R04425, EC 4.2.1.99). Catalysed by aconitate hydratase A / 2-methylisocitrate dehydratase: RM25_0933.
* 2-Oxoglutarate => Succinyl-CoA. 2-Oxoglutarate + CoA + NAD+ <=> Succinyl-CoA + CO2 + NADH + H+ (R08549, EC 1.2.1.105). Catalysed by dihydrolipoyl dehydrogenase: RM25_1087; multifunctional 2-oxoglutarate metabolism enzyme: RM25_1150.
* alpha-D-Glucose 6-phosphate <=> beta-D-Fructose 6-phosphate (R02740, EC 5.3.1.9). Catalysed by glucose-6-phosphate isomerase: RM25_0396.
* L-Serine => Ammonia + Pyruvate. L-Serine <=> Pyruvate + Ammonia (R00220, EC 4.3.1.17, 4.3.1.19). Catalysed by L-serine dehydratase: RM25_1766; threonine dehydratase: RM25_0352.
* D-Gluconic acid => 6-Phospho-D-gluconate. ATP + D-Gluconic acid <=> ADP + 6-Phospho-D-gluconate (R01737, EC 2.7.1.12). Catalysed by gluconokinase: RM25_0130.

## Modules complete in this genome
* Serine biosynthesis, glycerate-3P => serine (M00020)
* Cysteine biosynthesis, serine => cysteine (M00021)
* Citrate cycle, first carbon oxidation, oxaloacetate => 2-oxoglutarate (M00010)
* Citrate cycle, second carbon oxidation, 2-oxoglutarate => oxaloacetate (M00011)
* Glycolysis, core module involving three-carbon compounds (M00002)
* Pentose phosphate pathway (Pentose phosphate cycle) (M00004)
* PRPP biosynthesis, ribose-5P => PRPP (M00005)
* Pentose phosphate pathway, oxidative phase, glucose-6P => ribulose-5P (M00006)
* Glycolysis (Embden-Meyerhof pathway), glucose => pyruvate (M00001)
* Pentose phosphate pathway, non-oxidative phase, fructose-6P => ribose-5P (M00007)
* Citrate cycle (TCA cycle, Krebs cycle) (M00009)
* Glycine cleavage system (M00621)
* Phosphate acetyltransferase-acetate kinase pathway, acetyl-CoA => acetate (M00579)
* Pyruvate oxidation, pyruvate => acetyl-CoA (M00307)
